Path2Models BMID000000140663: Citrate cycle (TCA cycle)
Organism: Mycobacterium tuberculosis H37Rv
26 reactions and 40 genes.
The model assigns no subsystems; reactions are grouped by the KEGG pathway of their KEGG reaction, so a group may be only a fragment of its pathway. Arrows are two-way because the pipeline did not curate directions.

1. oxalosuccinate carboxy-lyase (2-oxoglutarate-forming) (MNXR5404_i), EC 1.1.1.41, 1.1.1.42, 4.1.1.-
   H(+) + oxalatosuccinate(3-) <-> CO(2) + 2-oxoglutarate  (intracellular)
   Genes: icd2 [Rv0066c] or icd1 [Rv3339c]

2. 2-oxoglutarate:ferredoxin oxidoreductase (decarboxylating) (MNXR3972_i), EC 1.2.7.3
   2 H(+) + CO(2) + 2 reduced ferredoxin + succinyl-CoA(5-) <-> CoA + 2 oxidized ferredoxin + 2-oxoglutarate  (intracellular)
   Genes: Rv2454c or Rv2455c or lpdC [Rv0462] or Rv0794c or dlaT [Rv2215] or lpdA [Rv3303c]

3. Isocitrate:NAD+ oxidoreductase (decarboxylating) (MNXR31728_i), EC 1.1.1.286, 1.1.1.41
   NAD(+) + isocitrate(3-) <-> NADH(2-) + CO(2) + 2-oxoglutarate  (intracellular)
   Genes: icd2 [Rv0066c] or icd1 [Rv3339c]

4. R00621 (MNXR59171_i), EC 1.2.4.2
   2 H(+) + 2-oxoglutarate + Thiamine diphosphate <-> CO(2) + 3-Carboxy-1-hydroxypropyl-ThPP  (intracellular)
   Genes: lpdC [Rv0462] or Rv0794c or dlaT [Rv2215] or Rv2454c or Rv2455c or lpdA [Rv3303c]

5. R03316 (MNXR59473_i), EC 1.2.4.2
   [Dihydrolipoyllysine-residue succinyltransferase] S-succinyldihydrolipoyllysine + Thiamine diphosphate <-> 3-Carboxy-1-hydroxypropyl-ThPP + Enzyme N6-(lipoyl)lysine  (intracellular)
   Genes: lpdC [Rv0462] or Rv0794c or dlaT [Rv2215] or Rv2454c or Rv2455c or lpdA [Rv3303c]

6. R03270 (MNXR59470_i), EC 1.2.4.1
   H(+) + [Dihydrolipoyllysine-residue acetyltransferase] S-acetyldihydrolipoyllysine + Thiamine diphosphate <-> 2-Hydroxyethyl-ThPP + Enzyme N6-(lipoyl)lysine  (intracellular)
   Genes: Rv0843 or aceE [Rv2241] or bkdB [Rv2496c] or bkdA [Rv2497c] or lpdC [Rv0462] or Rv0794c or bkdC [Rv2495c] or lpdA [Rv3303c]

7. pyruvate:thiamin diphosphate acetaldehydetransferase (decarboxylating) (MNXR59103_i), EC 1.2.4.1, 2.2.1.6, 4.1.1.1
   H(+) + H(+) + pyruvate + Thiamine diphosphate <-> CO(2) + 2-Hydroxyethyl-ThPP  (intracellular)
   Genes: Rv0843 or aceE [Rv2241] or bkdB [Rv2496c] or bkdA [Rv2497c] or ilvG [Rv1820] or ilvN [Rv3002c] or ilvB1 [Rv3003c] or ilvB2 [Rv3470c] or ilvX [Rv3509c] or lpdC [Rv0462] or Rv0794c or bkdC [Rv2495c] or lpdA [Rv3303c]

8. GTP:oxaloacetate carboxy-lyase (adding GTP;phosphoenolpyruvate-forming) (MNXR55831_i), EC 4.1.1.32
   H(+) + oxaloacetate + GTP <-> CO(2) + GDP(2-) + phosphoenolpyruvate  (intracellular)
   Genes: pckA [Rv0211]

9. ITP:oxaloacetate carboxy-lyase (adding ITP; phosphoenolpyruvate-forming) (MNXR57656_i), EC 4.1.1.32, 4.1.1.49
   H(+) + CO(2) + phosphoenolpyruvate + IDP <-> ITP(3-) + oxaloacetate  (intracellular)
   Genes: pckA [Rv0211]

10. Succinate:CoA ligase (IDP-forming) (MNXR59181_i), EC 6.2.1.4
   H(+) + phosphate + IDP + succinyl-CoA(5-) <-> CoA + succinate(2-) + ITP(3-)  (intracellular)
   Genes: sucC [Rv0951] or sucD [Rv0952]

11. Succinate:CoA ligase (ADP-forming) (MNXR4958_i), EC 6.2.1.4, 6.2.1.5
   ADP + phosphate + succinyl-CoA(5-) <-> CoA + succinate(2-) + ATP  (intracellular)
   Genes: sucC [Rv0951] or sucD [Rv0952]

12. Succinate:CoA ligase (GDP-forming) (MNXR55927_i), EC 6.2.1.4
   H(+) + CoA + succinate(2-) + GTP <-> GDP(2-) + phosphate + succinyl-CoA(5-)  (intracellular)
   Genes: sucC [Rv0951] or sucD [Rv0952]

13. succinyl-CoA:enzyme N6-(dihydrolipoyl)lysine S-succinyltransferase (MNXR15076_i), EC 2.3.1.61
   dihydrolipoylprotein + succinyl-CoA(5-) <-> CoA + [Dihydrolipoyllysine-residue succinyltransferase] S-succinyldihydrolipoyllysine  (intracellular)
   Genes: dlaT [Rv2215] or lpdC [Rv0462] or Rv0794c or Rv2454c or Rv2455c or lpdA [Rv3303c]

14. Succinate:ubiquinone oxidoreductase (MNXR35686_i), EC 1.3.5.1
   succinate(2-) + Ubiquinone <-> Ubiquinol + fumarate(2-)  (intracellular)
   Genes: Rv0247c or Rv0248c or frdA [Rv1552] or frdB [Rv1553] or frdC [Rv1554] or frdD [Rv1555] or sdhC [Rv3316] or sdhD [Rv3317] or sdhA [Rv3318] or sdhB [Rv3319]

15. (S)-malate hydro-lyase (fumarate-forming) (MNXR2338_i), EC 4.2.1.2
   H2O + fumarate(2-) <-> (S)-malate  (intracellular)
   Genes: fum [Rv1098c]

16. (S)-malate:NAD+ oxidoreductase (MNXR3464_i), EC 1.1.1.299, 1.1.1.37, 1.1.1.38
   H(+) + NADH(2-) + oxaloacetate <-> NAD(+) + (S)-malate  (intracellular)
   Genes: mdh [Rv1240]

17. enzyme N6-(dihydrolipoyl)lysine:NAD+ oxidoreductase (MNXR60456_i), EC 1.8.1.4
   H(+) + NADH(2-) + Enzyme N6-(lipoyl)lysine <-> dihydrolipoylprotein + NAD(+)  (intracellular)
   Genes: lpdC [Rv0462] or Rv0794c or lpdA [Rv3303c] or dlaT [Rv2215] or Rv2454c or Rv2455c or Rv0843 or aceE [Rv2241] or bkdC [Rv2495c] or bkdB [Rv2496c] or bkdA [Rv2497c]

18. acetyl-CoA:enzyme N6-(dihydrolipoyl)lysine S-acetyltransferase (MNXR15075_i), EC 2.3.1.12
   dihydrolipoylprotein + acetyl-CoA(4-) <-> CoA + [Dihydrolipoyllysine-residue acetyltransferase] S-acetyldihydrolipoyllysine  (intracellular)
   Genes: bkdC [Rv2495c] or lpdC [Rv0462] or Rv0794c or Rv0843 or aceE [Rv2241] or bkdB [Rv2496c] or bkdA [Rv2497c] or lpdA [Rv3303c]

19. acetyl-CoA:oxaloacetate C-acetyltransferase (thioester-hydrolysing) (MNXR1298_i), EC 2.3.3.1, 2.3.3.3, 4.1.3.7
   H2O + acetyl-CoA(4-) + oxaloacetate <-> H(+) + CoA + citrate  (intracellular)
   Genes: citA [Rv0889c] or gltA2 [Rv0896] or prpC [Rv1131] or citE [Rv2498c] or Rv3075c

20. citrate hydro-lyase (cis-aconitate-forming) (MNXR443_i), EC 4.2.1.3, 4.2.1.4
   H2O + cis-aconitate(3-) <-> citrate  (intracellular)
   Genes: acn [Rv1475c]

21. acetyl-CoA:oxaloacetate C-acetyltransferase [(pro-S)-carboxymethyl-forming, ADP-phosphorylating] (MNXR389_i), EC 2.3.3.8, 4.1.3.6
   CoA + citrate + ATP <-> acetyl-CoA(4-) + oxaloacetate + ADP + phosphate  (intracellular)
   Genes: citA [Rv0889c] or gltA2 [Rv0896] or prpC [Rv1131] or citE [Rv2498c] or Rv3075c

22. pyruvate:ferredoxin 2-oxidoreductase (CoA-acetylating) (MNXR56605_i), EC 1.2.7.-, 1.2.7.1
   H(+) + CO(2) + reduced ferredoxin + acetyl-CoA(4-) <-> CoA + oxidized ferredoxin + pyruvate  (intracellular)
   Genes: lpdC [Rv0462] or Rv0794c or Rv0843 or aceE [Rv2241] or bkdC [Rv2495c] or bkdB [Rv2496c] or bkdA [Rv2497c] or lpdA [Rv3303c]

23. Pyruvate:carbon-dioxide ligase (ADP-forming) (MNXR4112_i), EC 6.4.1.1
   pyruvate + ATP + bicarbonate <-> H(+) + oxaloacetate + ADP + phosphate  (intracellular)
   Genes: pca [Rv2967c]

24. ATP:oxaloacetate carboxy-lyase (transphosphorylating;phosphoenolpyruvate-forming) (MNXR4383_i), EC 4.1.1.49
   CO(2) + ADP + phosphoenolpyruvate <-> ATP + oxaloacetate  (intracellular)
   Genes: pckA [Rv0211]

25. Isocitrate:NADP+ oxidoreductase (MNXR35657_i), EC 1.1.1.42
   H(+) + oxalatosuccinate(3-) + NADPH <-> NADP(+) + isocitrate(3-)  (intracellular)
   Genes: icd2 [Rv0066c] or icd1 [Rv3339c]

26. isocitrate hydro-lyase (cis-aconitate-forming) (MNXR30609_i), EC 4.2.1.3
   H2O + cis-aconitate(3-) <-> isocitrate(3-)  (intracellular)
   Genes: acn [Rv1475c]